EColiGenomeScale (ECGS) (klamt-lab/CommModelPy): Reactions with no subsystem
Organism: an organism or community that the file does not name
10 reactions.

- 0.000223 10-Formyltetrahydrofolate [cytosol] + 2.6e-05 [2Fe-2S]iron-sulfurcluster [cytosol] + 0.000223 2-Octaprenyl-6-hydroxyphenol [cytosol] + 0.00026 [4Fe-4S]iron-sulfurcluster [cytosol] + 0.51369 L-Alanine [cytosol] + 0.000223 S-Adenosyl-L-methionine [cytosol] + 0.29579 L-Arginine [cytosol] + 0.24105 L-Asparagine [cytosol] + 0.24105 L-Aspartate [cytosol] + 54.1248 ATP [cytosol] + 0.000122 bis-molybdopteringuaninedinucleotide [cytosol] + 2e-06 Biotin [cytosol] + 0.005205 Calcium [cytosol] + 0.005205 Chloride [cytosol] + 0.000576 CoenzymeA [cytosol] + 2.5e-05 Co2+ [cytosol] + 0.13351 CTP [cytosol] + 0.000709 Cu2+ [cytosol] + 0.09158 L-Cysteine [cytosol] + 0.026166 dATP [cytosol] + 0.027017 dCTP [cytosol] + 0.027017 dGTP [cytosol] + 0.026166 dTTP [cytosol] + 0.000223 Flavinadeninedinucleotideoxidized [cytosol] + 0.006715 Fe2+ [cytosol] + 0.007808 Fe3+ [cytosol] + 0.26316 L-Glutamine [cytosol] + 0.26316 L-Glutamate [cytosol] + 0.61264 Glycine [cytosol] + 0.2151 GTP [cytosol] + 48.6015 H2O [cytosol] + 0.094738 L-Histidine [cytosol] + 0.29053 L-Isoleucine [cytosol] + 0.19519 potassium [cytosol] + 0.45053 L-Leucine [cytosol] + 0.34316 L-Lysine [cytosol] + 0.15369 L-Methionine [cytosol] + 0.008675 magnesium [cytosol] + 0.000223 5,10-Methylenetetrahydrofolate [cytosol] + 0.000691 Mn2+ [cytosol] + 7e-06 Molybdate [cytosol] + 0.001831 Nicotinamideadeninedinucleotide [cytosol] + 0.000447 Nicotinamideadeninedinucleotidephosphate [cytosol] + 0.013013 Ammonium [cytosol] + 0.000323 nickel [cytosol] + 0.017868 phosphatidylethanolamine(dihexadecanoyl,n-C16:0) [cytosol] + 0.054154 phosphatidylethanolamine(dihexadec-9enoyl,n-C16:1) [cytosol] + 0.18527 L-Phenylalanine [cytosol] + 0.000223 Protoheme [cytosol] + 0.22106 L-Proline [cytosol] + 0.000223 Pyridoxal5#-phosphate [cytosol] + 0.000223 Riboflavin [cytosol] + 0.21579 L-Serine [cytosol] + 0.000223 Siroheme [cytosol] + 0.004338 Sulfate [cytosol] + 0.000223 5,6,7,8-Tetrahydrofolate [cytosol] + 0.000223 Thiaminediphosphate [cytosol] + 0.25369 L-Threonine [cytosol] + 0.056843 L-Tryptophan [cytosol] + 0.1379 L-Tyrosine [cytosol] + 5.5e-05 Undecaprenyldiphosphate [cytosol] + 0.1441 UTP [cytosol] + 0.42316 L-Valine [cytosol] + 0.000341 Zinc [cytosol] + 0.019456 KDO(2)-lipidIV(A) [extracellular space] + 0.013894 twodisacharidelinkedmureinunits,pentapeptidecrosslinkedtetrapeptide(A2pm-D-ala)(middleofchain) [periplasm] + 0.045946 phosphatidylethanolamine(dihexadecanoyl,n-C16:0) [periplasm] + 0.02106 phosphatidylethanolamine(dihexadec-9enoyl,n-C16:1) [periplasm] → 53.95 ADP [cytosol] + 53.95 H+ [cytosol] + 53.9457 Phosphate [cytosol] + 0.7739 Diphosphate [cytosol]. Ec_biomass_iJO1366_core_53p95M, no gene assigned.
- proteindisulfideisomeraseII(oxidized) + 2 Reducedglutathione → proteindisulfideisomeraseII(reduced) + Oxidizedglutathione in the periplasm. DsbC:glutathione thiotransferase, no gene assigned.
- fusedthiol:disulfideinterchangeprotein(oxidized) + Reducedthioredoxin → fusedthiol:disulfideinterchangeprotein(reduced) + Oxidizedthioredoxin in the cytosol. DsbD reductase, no gene assigned.
- periplasmicdisulfideisomerase/thiol-disulphideoxidase(oxidized) + 2 Reducedglutathione → periplasmicdisulfideisomerase/thiol-disulphideoxidase(reduced) + Oxidizedglutathione in the periplasm. DsbG:glutathione thiotransferase, no gene assigned.
- glutaredoxin(oxidized) + 2 Reducedglutathione → glutaredoxin(reduced) + Oxidizedglutathione in the cytosol. Glutaredoxin reductase (EC 1.8.4.2), no gene assigned.
- L-Lactate + Ubiquinone-8 → Pyruvate + Ubiquinol-8 in the cytosol. L-LACD2, no gene assigned.
- L-Lactate + Menaquinone8 → Menaquinol8 + Pyruvate in the cytosol. L-LACD3, no gene assigned.
- 0.000223 10-Formyltetrahydrofolate [cytosol] + 0.000223 2-Demethylmenaquinol8 [cytosol] + 2.5e-05 [2Fe-2S]iron-sulfurcluster [cytosol] + 0.000248 [4Fe-4S]iron-sulfurcluster [cytosol] + 0.000223 5-Methyltetrahydrofolate [cytosol] + 0.000279 Acetyl-CoA [cytosol] + 0.000223 Adenosylcobalamin [cytosol] + 0.49915 L-Alanine [cytosol] + 0.000223 S-Adenosyl-L-methionine [cytosol] + 0.28742 L-Arginine [cytosol] + 0.23423 L-Asparagine [cytosol] + 0.23423 L-Aspartate [cytosol] + 54.12 ATP [cytosol] + 0.000116 bis-molybdopteringuaninedinucleotide [cytosol] + 2e-06 Biotin [cytosol] + 0.004952 Calcium [cytosol] + 0.000223 chorismate [cytosol] + 0.004952 Chloride [cytosol] + 0.000168 CoenzymeA [cytosol] + 2.4e-05 Co2+ [cytosol] + 0.1298 CTP [cytosol] + 0.000674 Cu2+ [cytosol] + 0.088988 L-Cysteine [cytosol] + 0.024805 dATP [cytosol] + 0.025612 dCTP [cytosol] + 0.025612 dGTP [cytosol] + 0.024805 dTTP [cytosol] + 0.000223 Enterochelin [cytosol] + 0.000223 Flavinadeninedinucleotideoxidized [cytosol] + 0.006388 Fe2+ [cytosol] + 0.007428 Fe3+ [cytosol] + 0.25571 L-Glutamine [cytosol] + 0.25571 L-Glutamate [cytosol] + 0.5953 Glycine [cytosol] + 0.15419 Glycogen C6H10O5 [cytosol] + 0.000223 Reducedglutathione [cytosol] + 0.20912 GTP [cytosol] + 48.7529 H2O [cytosol] + 0.000223 HemeO [cytosol] + 0.092056 L-Histidine [cytosol] + 0.28231 L-Isoleucine [cytosol] + 0.18569 potassium [cytosol] + 0.43778 L-Leucine [cytosol] + 3e-06 lipoate(proteinbound) [cytosol] + 0.33345 L-Lysine [cytosol] + 3.1e-05 Malonyl-CoA [cytosol] + 0.14934 L-Methionine [cytosol] + 0.008253 magnesium [cytosol] + 0.000223 5,10-Methylenetetrahydrofolate [cytosol] + 0.000658 Mn2+ [cytosol] + 7e-06 Molybdate [cytosol] + 7e-06 molybdopterincytosinedinucleotide [cytosol] + 7e-06 molybdopteringuaninedinucleotide [cytosol] + 0.000223 Menaquinol8 [cytosol] + 0.001787 Nicotinamideadeninedinucleotide [cytosol] + 4.5e-05 Nicotinamideadeninedinucleotide-reduced [cytosol] + 0.000112 Nicotinamideadeninedinucleotidephosphate [cytosol] + 0.000335 Nicotinamideadeninedinucleotidephosphate-reduced [cytosol] + 0.012379 Ammonium [cytosol] + 0.000307 nickel [cytosol] + 0.012366 phosphatidylethanolamine(dihexadecanoyl,n-C16:0) [cytosol] + 0.009618 phosphatidylethanolamine(dihexadec-9enoyl,n-C16:1) [cytosol] + 0.004957 phosphatidylethanolamine(dioctadec-11-enoyl,n-C18:1) [cytosol] + 0.005707 Phosphatidylglycerol(dihexadecanoyl,n-C16:0) [cytosol] + 0.004439 Phosphatidylglycerol(dihexadec-9-enoyl,n-C16:1) [cytosol] + 0.002288 Phosphatidylglycerol(dioctadec-11-enoyl,n-C18:1) [cytosol] + 0.18002 L-Phenylalanine [cytosol] + 0.000223 Protoheme [cytosol] + 0.2148 L-Proline [cytosol] + 0.03327 Putrescine [cytosol] + 0.000223 Pyridoxal5#-phosphate [cytosol] + 0.000223 Ubiquinol-8 [cytosol] + 0.000223 Riboflavin [cytosol] + 0.20968 L-Serine [cytosol] + 0.000223 Siroheme [cytosol] + 0.004126 Sulfate [cytosol] + 0.006744 Spermidine [cytosol] + 9.8e-05 Succinyl-CoA [cytosol] + 0.000223 5,6,7,8-Tetrahydrofolate [cytosol] + 0.000223 Thiaminediphosphate [cytosol] + 0.24651 L-Threonine [cytosol] + 0.055234 L-Tryptophan [cytosol] + 0.13399 L-Tyrosine [cytosol] + 5.5e-05 Undecaprenyldiphosphate [cytosol] + 0.1401 UTP [cytosol] + 0.41118 L-Valine [cytosol] + 0.000324 Zinc [cytosol] + 0.008151 coreoligosaccharidelipidA [extracellular space] + 0.002944 cardiolipin(tetrahexadecanoyl,n-C16:0) [periplasm] + 0.00229 cardiolipin(tetrahexadec-9-enoyl,n-C16:1) [periplasm] + 0.00118 cardiolipin(tetraoctadec-11-enoyl,n-C18:1) [periplasm] + 0.001345 twolinkeddisacharidetripeptidemureinunits(uncrosslinked,middleofchain) [periplasm] + 0.000605 twodisacharidelinkedmureinunits,tripeptidecrosslinkedtetrapeptide(A2pm-D-ala)(middleofchain) [periplasm] + 0.005381 twolinkeddisacharidetetrapeptidemureinunits(uncrosslinked,middleofchain) [periplasm] + 0.005448 twodisacharidelinkedmureinunits,tetrapeptidecorsslinkedtetrapeptide(A2pm-D-ala)(middleofchain) [periplasm] + 0.000673 threedisacharidelinkedmureinunits(tetrapeptidecrosslinkedtetrapeptide(A2pm-D-ala)tetrapeptidecorsslinkedtetrapeptide(A2pm-D-ala))(middleofchain) [periplasm] + 0.031798 phosphatidylethanolamine(dihexadecanoyl,n-C16:0) [periplasm] + 0.024732 phosphatidylethanolamine(dihexadec-9enoyl,n-C16:1) [periplasm] + 0.012747 phosphatidylethanolamine(dioctadec-11-enoyl,n-C18:1) [periplasm] + 0.004892 Phosphatidylglycerol(dihexadecanoyl,n-C16:0) [periplasm] + 0.003805 Phosphatidylglycerol(dihexadec-9-enoyl,n-C16:1) [periplasm] + 0.001961 Phosphatidylglycerol(dioctadec-11-enoyl,n-C18:1) [periplasm] → 53.95 ADP [cytosol] + 53.95 H+ [cytosol] + 53.9459 Phosphate [cytosol] + 0.74983 Diphosphate [cytosol]. Ec_biomass_iJO1366_WT_53p95M, no gene assigned.
- H2O + Phosphonate → H2 + Phosphate in the periplasm. Phosphonate hydrogenase, no gene assigned.
- 2 H+ + 2 Superoxideanion → Hydrogenperoxide + O2 in the periplasm. Superoxide dismutase (EC 1.15.1.1), no gene assigned. Closed in the default model.